AGORA2 Corynebacterium matruchotii ATCC 14266: Unassigned
Organism: Corynebacterium matruchotii ATCC 14266
3 reactions and 2 genes.

1. ATP:(R)-Glycerate 3-Phosphotransferase Ec:2.7.1.31
   ATP + D-glycerate -> 3-Phospho-D-glycerate + ADP + H+  (cytosol)
   Genes: HMPREF0299_RS07250

2. Isocitrate:NADP+ Oxidoreductase (Decarboxylating) Ec:1.1.1.42
   Isocitrate + NADP+ <-> oxalatosuccinate(3-) + H+ + NADPH  (cytosol)
   Genes: HMPREF0299_RS02175

3. Oxalosuccinate:NADP+ Oxidoreductase (Decarboxylating) Ec:1.1.1.42
   oxalatosuccinate(3-) + H+ -> 2-Oxoglutarate + CO2  (cytosol)
   Genes: HMPREF0299_RS02175